GDP-glucose biosynthesis in an organism or community that the file does not name
Subsystem of GCA_000024945.1 (dienerlab/2026_strain_course), a genome-scale metabolic model of an organism or community that the file does not name. It holds 5 reactions and 2 genes.

reaction | equation | compartment | EC | gene rule | PMID
rxn00704_c0: alpha-D-Glucose 1-phosphate 1,6-phosphomutase | Glucose-1-phosphate <=> D-glucose-6-phosphate | cytosol | 5.4.2.2 | CP001820_1_1546 | -
rxn00778_c0: D-Ribose 1,5-phosphomutase | Ribose 1-phosphate <=> ribose-5-phosphate | cytosol | 5.4.2.2 | CP001820_1_1546 or CP001820_1_774 | -
rxn02379_c0: alpha-D-Hexose 1-phosphate 1,6-phosphomutase | alpha-D-Hexose 1-phosphate <=> alpha-D-Hexose 6-phosphate | cytosol | 5.4.2.2 | CP001820_1_1546 | -
rxn12204_c0: alpha-D-glucose 1,6-phosphomutase | Glucose-1-phosphate <=> beta-D-Glucose 6-phosphate | cytosol | 5.4.2.2 | CP001820_1_1546 | -
rxn15115_c0: D-Ribose 1,5-phosphomutase | Ribose 1-phosphate <=> alpha-D-Ribose 5-phosphate | cytosol | 5.4.2.2 | CP001820_1_1546 or CP001820_1_774 | -